One subsystem of GCA_036503815.1 (dienerlab/2026_strain_course), a genome-scale metabolic model of an organism or community that the file does not name: 5 reactions and 7 genes.

reaction | equation | compartment | EC | gene rule | PMID
L-methionine methanethiol-lyase (deaminating;2-oxobutanoate-forming) | H2O + L-Methionine -> NH3 + 2-Oxobutyrate + MTTL | cytosol | 4.4.1.11 | AP027764_1_4317 | -
Selenomethionine methanethiol-lyase (deaminating) | H2O + Selenomethionine <-> NH3 + 2-Oxobutyrate + Methaneselenol | cytosol | 4.4.1.1, 4.4.1.28 | AP027764_1_1392 or AP027764_1_1398 or AP027764_1_2253 or AP027764_1_4317 or AP027764_1_4550 or AP027764_1_652 or AP027764_1_971 | -
L-methionine methanethiol-lyase | L-Methionine <-> MTTL + 2-Aminobut-2-enoate | cytosol | 4.4.1.11 | AP027764_1_4317 | -
2-Aminobut-2-enoate aminohydrolase (spontaneous) | H2O + 2-Aminobut-2-enoate -> NH3 + 2-Oxobutyrate | cytosol | 4.4.1.1, 4.4.1.28 | AP027764_1_1392 or AP027764_1_1398 or AP027764_1_2253 or AP027764_1_4317 or AP027764_1_4550 or AP027764_1_652 or AP027764_1_971 | -
2-iminopropanoate deaminase | H2O + 2-iminiopropanoate -> Pyruvate + NH3 | cytosol | 3.5.99.10 | - | -

Subsystem: L-methionine degradation II